Methionine and cysteine metabolism in Escherichia coli SEPT362
Subsystem of AGORA2 Escherichia coli SEPT362, a genome-scale metabolic model of Escherichia coli SEPT362, version 2.01. It holds 20 reactions and 22 genes.

- 5 Methyltetrahydropteroyltri L glutamate + S-Adenosyl-L-homocysteine + proton ⇌ S-Adenosyl-L-methionine + Tetrahydropteroyltri L glutamate in the cytosol. Methyltransferase (EC 2.1.1.-), encoded by A364_RS05435. MetaNetX MNXR29256.
- S-Adenosyl-L-homocysteine + Water ⇌ Adenine + S-Ribosyl-L-homocysteine in the cytosol. S-adenosylhomocysteine nucleosidase reversible (EC 3.2.2.9), encoded by A364_RS23420 and A364_RS23420. MetaNetX MNXR579.
- S-Ribosyl-L-homocysteine → 4,5-dihydroxy-2,3-pentanedione + L-homocysteine in the cytosol. S-ribosylhomocysteine cleavage enzyme (EC 4.4.1.21), encoded by A364_RS11710. MetaNetX MNXR4623.
- L-homocysteine + L-serine → L-cystathionine + Water in the cytosol. Cystathionine Beta-Synthase (EC 4.2.1.22), encoded by 1196033.3.2539_5.peg or 1196033.3.2545_7.peg. Rhea 10115; KEGG R01290; MetaNetX MNXR97019.
- L-cystathionine + Water → L-homocysteine + Ammonium + Pyruvate in the cytosol. cystathionine b-lyase (EC 4.4.1.8), encoded by 1196033.3.3205_18.peg. MetaNetX MNXR93712.
- 5-Methyltetrahydrofolate + L-homocysteine → proton + L-methionine + 5,6,7,8-Tetrahydrofolate in the cytosol. Methionine Synthase (EC 2.1.1.13), encoded by 1196033.3.4290.peg. Rhea 11175; KEGG R00946; MetaNetX MNXR101481.
- ATP + Water + L-methionine → S-Adenosyl-L-methionine + hydrogenphosphate + Diphosphate in the cytosol. Methionine Adenosyltransferase (EC 2.5.1.6), encoded by A364_RS10395. Rhea 21083; KEGG R00177; MetaNetX MNXR101407.
- L-Methionine Sulfoxide + Reduced thioredoxin ⇌ Water + L-methionine + Oxidized thioredoxin in the cytosol. L-methionine-S-oxide reductase, reversible (EC 1.8.4.13, 1.8.4.14), encoded by A364_RS03345. MetaNetX MNXR83306.
- O-Acetyl-L-serine + Reduced thioredoxin + thiosulfate(2-) ⇌ Acetate + L-cysteine + proton + Sulfite + Oxidized thioredoxin in the cytosol. cysteine synthase (Thiosulfate) (EC 2.5.1.47), encoded by A364_RS12785. MetaNetX MNXR82091.
- L-cysteine + Water → Hydrogen sulfide + Ammonium + Pyruvate in the cytosol. Cysteine Desulfhydrase (EC 4.4.1.1), encoded by A364_RS09650. MetaNetX MNXR82085.
- O-Acetyl-L-serine + Hydrogen sulfide → Acetate + L-cysteine + proton in the cytosol. cysteine synthase (EC 2.5.1.47), encoded by 1196033.3.2539_5.peg or 1196033.3.2545_7.peg. MetaNetX MNXR30965.
- O-Acetyl-L-homoserine + L-cysteine → Acetate + L-cystathionine + proton in the cytosol. O-Acetyl-L-homoserine succinate-lyase (adding cysteine) (EC 2.5.1.48), encoded by 1196033.3.4215.peg. MetaNetX MNXR79604.
- L-cysteine + O-Succinyl-L-homoserine ⇌ L-cystathionine + proton + Succinate in the cytosol. O-succinylhomoserine lyase reversible (EC 4.2.99.9), encoded by A364_RS04770. MetaNetX MNXR15065.
- Water + O-Succinyl-L-homoserine ⇌ 2-Oxobutanoate + proton + Ammonium + Succinate in the cytosol. O-succinylhomoserine lyase (elimination), reversible (EC 4.2.99.9), encoded by A364_RS04770. MetaNetX MNXR84197.
- 5 Methyltetrahydropteroyltri L glutamate + L-homocysteine → L-methionine + Tetrahydropteroyltri L glutamate in the cytosol. 5 methyltetrahydropteroyltriglutamate homocysteine S methyltransferase (EC 2.1.1.14), encoded by 1196033.3.4074_18.peg. MetaNetX MNXR7613.
- L-homoserine + Succinyl-CoA → Coenzyme A + O-Succinyl-L-homoserine in the cytosol. homoserine O-succinyltransferase (EC 2.3.1.46), encoded by 1196033.3.4284.peg. MetaNetX MNXR3051.
- Phosphoadenosine phosphosulfate + Reduced thioredoxin → 2 proton + adenosine 3,5-bismonophosphate(4-) + Sulfite + Oxidized thioredoxin in the cytosol. RE3009C, encoded by A364_RS11305 and unknown gene. MetaNetX MNXR83571.
- Acetyl-CoA + L-serine → O-Acetyl-L-serine + Coenzyme A in the cytosol. Serine acetyltransferase (EC 2.3.1.30), encoded by 1196033.3.3848_1.peg or 1196033.3.479_4.peg. MetaNetX MNXR4808.
- 2-keto-4-methylthiobutyrate + L-glutamate → 2-Oxoglutarate + L-methionine in the cytosol. 2-keto-4-methylthiobutyrate transamination (EC 2.6.1.5, 2.6.1.57), encoded by A364_RS21465. KEGG R07396; MetaNetX MNXR95923.
- L-serine → Ammonium + Pyruvate in the cytosol. L-Serine Ammonia-Lyase Ec:4.3.1.17, encoded by (A364_RS15755 or A364_RS11145 or A364_RS09055) and (A364_RS15755 or A364_RS09055 or A364_RS11145). MetaNetX MNXR84190.